One subsystem of L_lactis_3A (DriesClose/Validation-PaRMMoSaHN), a genome-scale metabolic model of an organism or community that the file does not name: 10 reactions and 7 genes.

1. D-Glycerate:NAD+ 2-oxidoreductase, EC 1.1.1.29
   NAD + Glycerate ⇌ H+ + NADH + Hydroxypyruvate  (cytosol)
   Genes: EABAIN_02910

2. L-Serine:glyoxylate aminotransferase, EC 2.6.1.45
   Glyoxalate + L-Serine ⇌ Glycine + Hydroxypyruvate  (cytosol)
   Genes: EABAIN_02415

3. 5,10-Methylenetetrahydrofolate:glycine hydroxymethyltransferase, EC 2.1.2.1
   H2O + Glycine + 5-10-Methylenetetrahydrofolate ⇌ L-Serine + Tetrahydrofolate  (cytosol)
   Genes: EABAIN_03080

4. 5,10-methylenetetrahydromethanopterin:glycine hydroxymethyltransferase, EC 2.1.2.1
   L-Serine + H4MPT → H2O + Glycine + 5,10-Methylenetetrahydromethanopterin  (cytosol)
   Genes: EABAIN_03080 Closed in the default model.

5. D-Glycerate:NADP+ 2-oxidoreductase, EC 1.1.1.81
   NADP + Glycerate ⇌ H+ + NADPH + Hydroxypyruvate  (cytosol)
   Genes: EABAIN_02910

6. 2,3-bisphospho-D-glycerate 2-phosphohydrolase, EC 5.4.2.11, 3.1.3.13
   H2O + DPG → Phosphate + 2 H+ + 3-Phosphoglycerate  (cytosol)
   Genes: EABAIN_01905

7. 2-Phospho-D-glycerate 2,3-phosphomutase, EC 5.4.2.11, 3.1.3.13
   2-Phospho-D-glycerate ⇌ 3-Phosphoglycerate  (cytosol)
   Genes: EABAIN_01905

8. 3-Phospho-D-erythronate hydro-lyase, EC 4.2.1.11
   3-Phospho-D-erythronate ⇌ H2O + Phosphoenol-4-deoxy-3-tetrulosonate  (cytosol)
   Genes: EABAIN_01580 or EABAIN_03285

9. ATP:(R)-glycerate 2-phosphotransferase, EC 2.7.1.31
   ATP + Glycerate → H+ + ADP + 2-Phospho-D-glycerate  (cytosol)
   Genes: EABAIN_04605

10. 2-phospho-D-glycerate hydro-lyase (phosphoenolpyruvate-forming), EC 4.2.1.11
   2-Phospho-D-glycerate ⇌ H2O + Phosphoenolpyruvate  (cytosol)
   Genes: EABAIN_01580 or EABAIN_03285

Genes: EABAIN_02415, EABAIN_01580, EABAIN_03285, EABAIN_03080, EABAIN_02910, EABAIN_01905, EABAIN_04605

Subsystem: formaldehyde assimilation I (serine pathway)